One subsystem of AGORA2 Staphylococcus aureus subsp aureus VRS1, a genome-scale metabolic model of Staphylococcus aureus subsp aureus VRS1, version 2.01: 11 reactions and 5 genes.

- dCMP + H2O + H+ <=> dUMP + Ammonium in the cytosol. DCMP Deaminase (EC 3.5.4.12), encoded by MQA_RS12820.
- dUMP + H2O => Deoxyuridine + phosphate in the cytosol. 5-Nucleotidase (dUMP) (EC 3.1.3.5, 3.1.3.89), encoded by MQA_RS18635.
- dUTP + H2O => dUMP + H+ + Diphosphate in the cytosol. DUTP Diphosphatase (EC 3.6.1.-, 3.6.1.23, 3.6.1.9), encoded by MQA_RS09335.
- H2O + UMP => phosphate + Uridine in the cytosol. 5-Nucleotidase (UMP) (EC 3.1.3.5), encoded by MQA_RS18635.
- phosphate + Uridine <=> alpha-D-Ribose 1-phosphate + uracil in the cytosol. Pyrimidine-Nucleoside Phosphorylase (Uracil) (EC 2.4.2.2, 2.4.2.3), encoded by MQA_RS15675.
- cytosine + alpha-D-Ribose 1-phosphate <=> Cytidine + phosphate in the cytosol. pyrimidine nucleoside phosphorylase cytosine (EC 2.4.2.2), encoded by MQA_RS15675.
- Cytidine + H2O + H+ => Ammonium + Uridine in the cytosol. Cytidine Deaminase (EC 3.5.4.5), encoded by MQA_RS12720.
- dCMP + H2O => Deoxycytidine + phosphate in the cytosol. 5-Nucleotidase (dCMP) (EC 3.1.3.5, 3.1.3.89), encoded by MQA_RS18635.
- Deoxycytidine + H2O + H+ => Deoxyuridine + Ammonium in the cytosol. Deoxycytidine Deaminase (EC 3.5.4.5), encoded by MQA_RS12720.
- CMP + H2O => Cytidine + phosphate in the cytosol. 5-Nucleotidase (CMP) (EC 3.1.3.5, 3.1.3.91), encoded by MQA_RS18635.
- dTMP + H2O => phosphate + Thymidine in the cytosol. 5-Nucleotidase (dTMP) (EC 3.1.3.35, 3.1.3.5, 3.1.3.89), encoded by MQA_RS18635.

Genes: MQA_RS12720, MQA_RS12820, MQA_RS09335, MQA_RS18635, MQA_RS15675

Subsystem: Pyrimidine catabolism